One subsystem of PSTv2 (gregmedlock/psy_recon), a genome-scale metabolic model of an organism or community that the file does not name: 3 reactions and 3 genes.

- NAD + NADPH <-> NADH + NADP in the cytosol. NAD transhydrogenase (soluble) (EC 1.6.1.1, 1.6.1.2), encoded by PSPTO_2106.
- Nicotinamide ribonucleotide + ATP <-> NAD + PPi in the cytosol. nicotinamide-nucleotide adenylyltransferase (EC 2.7.7.1, 2.7.7.18), encoded by PSPTO_4828.
- NAC + H+ + PRPP -> Nicotinate ribonucleotide + PPi in the cytosol. NAPRTase (EC 6.3.4.21), encoded by PSPTO_4921.

Subsystem: Nicotinate and nicotinamide metabolism